Glyoxylate and dicarboxylate metabolism in an organism or community that the file does not name
Subsystem of bin13.mdl (vicru93/Community-scale-metabolic-modelling-in-AD), a genome-scale metabolic model of an organism or community that the file does not name. It holds 4 reactions and 14 genes.
The model file names no subsystems; reactions are grouped by the subsystem or pathway that their identifiers have in BiGG, VMH, KEGG or MetaCyc, so a group may be only a fragment of its pathway.

1. (R,R)-tartrate hydro-lyase (oxaloacetate-forming), EC 4.2.1.32
   Tartrate → H2O + Oxaloacetate  (cytosol)
   Genes: bin13.fa_assembly.RAST.CDS.2284 and bin13.fa_assembly.RAST.CDS.2283

2. 4-hydroxy-2-oxoglutarate glyoxylate-lyase (pyruvate-forming), EC 4.1.3.16, 4.1.3.42
   4-Hydroxy-2-oxoglutarate ⇌ Pyruvate + Glyoxalate  (cytosol)
   Genes: bin13.fa_assembly.RAST.CDS.2484 and bin13.fa_assembly.RAST.CDS.909

3. aldehyde dehydrogenase (glyoxylate, NAD)
   H2O + NAD + Glyoxalate ⇌ NADH + 2 H+ + Oxalate  (cytosol)
   Genes: bin13.fa_assembly.RAST.CDS.659 and bin13.fa_assembly.RAST.CDS.554 and bin13.fa_assembly.RAST.CDS.865_mRNA and bin13.fa_assembly.RAST.CDS.659_mRNA and bin13.fa_assembly.RAST.CDS.1670_mRNA and bin13.fa_assembly.RAST.CDS.865 and bin13.fa_assembly.RAST.CDS.1670 and bin13.fa_assembly.RAST.CDS.554_mRNA

4. Formate:NAD+ oxidoreductase, EC 1.17.1.9, 1.2.1.2
   NAD + Formate → NADH + CO2  (cytosol)
   Genes: bin13.fa_assembly.RAST.CDS.1100 and bin13.fa_assembly.RAST.CDS.1099